A KEGG organism pathway
Organism: Bifidobacterium adolescentis JCM 19861 (Prokaryotes > Bacteria > Actinomycetota > Bifidobacterium)
Projected from a reference pathway through KEGG orthologs, so not all of it need apply to this organism.

Reactions
UDP-glucose => UDP-glucuronate. UDP-glucose + H2O + 2 NAD+ <=> UDP-glucuronate + 2 NADH + 2 H+ (R00286, EC 1.1.1.22). Catalysed by UDPglucose 6-dehydrogenase: B19861_16250, B19861_17210.
L-Ribulose 5-phosphate <=> D-Xylulose 5-phosphate (R05850, EC 5.1.3.4). Catalysed by L-ribulose-5-phosphate 4-epimerase: B19861_16460.

This pathway is Ascorbate and aldarate metabolism - Bifidobacterium adolescentis JCM 19861.
KEGG pathway bfj00053
Class: Metabolism > Carbohydrate metabolism
